De Novo Triacylglycerol Biosynthesis TG(a-21:0/20:0/21:0) (PW147953)

Organism: Mus musculus
Category: Metabolic
Propagated by homology from PW039040

Summary:
A triglyceride (TG, triacylglycerol, TAG, or triacylglyceride) is an ester derived from glycerol and three fatty acids. Triglycerides are the main constituents of body fat in humans and other animals, as well as vegetable fat. They are also present in the blood to enable the bidirectional transference of adipose fat and blood glucose from the liver, and are a major component of human skin oils. (Wikipedia) De novo biosynthesis of triglycerides is also known as the phosphatidic acid pathway, and it is mainly associated with the liver and adipose tissue. All membrane-localized enzymes are coloured dark green in the image. First, dihydroxyacetone phosphate (or glycerone phosphate) from glycolysis is used by the cytosolic enzyme glycerol-3-phosphate dehydrogenase [NAD(+)] to synthesize sn-glycerol 3-phosphate. Second, the mitochondrial outer membrane enzyme glycerol-3-phosphate acyltransferase esterifies an acyl-group to the sn-1 position of sn-glycerol 3-phosphate to form 1-acyl-sn-glycerol 3-phosphate (lysophosphatidic acid or LPA). The next three steps are localized to the endoplasmic reticulum membrane. The enzyme 1-acyl-sn-glycerol-3-phosphate acyltransferase converts LPA into phosphatidic acid (1,2-diacyl-sn-glycerol 3-phosphate) by esterifying an acyl-group to the sn-2 position of the glycerol backbone. Next, magnesium-dependent phosphatidate phosphatase catalyzes the conversion of phosphatidic acid into diacylglycerol. Last, the enzyme diacylglycerol O-acyltransferase synthesizes triacylglycerol from diacylglycerol and a fatty acyl-CoA.

Reactions among these elements:
1. Dihydroxyacetone phosphate + NADH => Glycerol 3-phosphate + NAD; catalyst: Glycerol-3-phosphate dehydrogenase [NAD(+)], cytoplasmic (Gpd1)
2. Anteisoheneicosanoyl-CoA + Glycerol 3-phosphate => Coenzyme A + LysoPA(a-21:0/0:0); catalyst: Glycerol-3-phosphate acyltransferase (Gpam)
3. LysoPA(a-21:0/0:0) + Eicosanoyl-CoA => Coenzyme A + PA(a-21:0/20:0); catalyst: 1-Acyl-sn-glycerol-3-phosphate acyltransferase
4. PA(a-21:0/20:0) + Water => DG(a-21:0/20:0/0:0) + Phosphate; catalyst: Phosphatidate phosphatase
5. DG(a-21:0/20:0/0:0) + Heneicosanoyl-CoA => TG(a-21:0/20:0/21:0) + Coenzyme A; catalyst: Diacylglycerol O-acyltransferase

Proteins:
Glycerol-3-phosphate dehydrogenase [NAD(+)], cytoplasmic (Gpd1, P13707)

Metabolites:
Anteisoheneicosanoyl-CoA; Coenzyme A; DG(a-21:0/20:0/0:0); Dihydroxyacetone phosphate; Eicosanoyl-CoA; Glycerol 3-phosphate; Heneicosanoyl-CoA; Hydrogen Ion; LysoPA(a-21:0/0:0); NAD; NADH; PA(a-21:0/20:0); Phosphate; TG(a-21:0/20:0/21:0); Water